2_gapfilling_blastp (AuReMe/MeneVal): heterolactic fermentation
Organism: an organism or community that the file does not name
15 reactions and 45 genes.

- 2-phospho-D-glycerate ⇌ H2O + phosphoenolpyruvate in the cytosol. Enolase, encoded by (c1971) or (c3344) or (c4920).
- H+ + phosphoenolpyruvate + ADP → pyruvate + ATP in the cytosol. Pyruvate kinase I, encoded by (c2268) or (c2071).
- (R)-lactate + NAD+ ⇌ pyruvate + NADH + H+ in the cytosol. D-lactate dehydrogenase, encoded by (c2664) or (c1827).
- ethanol + NAD+ ⇌ acetaldehyde + NADH + H+ in the cytosol. Alcohol dehydrogenase, propanol-preferring, encoded by (c4828) or (c4524) or (c1705) or (c4410) or (c4009) or (c0447) or (c2978) or (c1911) or (c0762) or (c2978 and c4524) or (c0465) or (c0687).
- acetaldehyde + CoA + NAD+ ⇌ H+ + acetyl-CoA + NADH in the cytosol. acetaldehyde:NAD+ oxidoreductase (CoA-acetylating), encoded by (c4534 and c2980) or (c1705).
- phosphate + acetyl-CoA ⇌ CoA + acetyl phosphate in the cytosol. Phosphate acetyltransferase, encoded by (c2983) or (c2840) or (c2988).
- β-D-fructofuranose + ATP → H+ + β-D-fructofuranose 6-phosphate + ADP in the cytosol. ATP:D-fructose 6-phosphotransferase, encoded by (c0503) or (c4021 and c4014) or (c4014) or (c4021).
- D-glucopyranose 6-phosphate ⇌ β-D-fructofuranose 6-phosphate in the cytosol. Glucose-6-phosphate isomerase, encoded by c4991.
- D-glyceraldehyde 3-phosphate + phosphate + NAD+ ⇌ H+ + 3-phospho-D-glyceroyl phosphate + NADH in the cytosol. Glyceraldehyde 3-phosphate dehydrogenase A, encoded by (c2184) or (c1843).
- 3-phospho-D-glycerate + ATP ⇌ 3-phospho-D-glyceroyl phosphate + ADP in the cytosol. Phosphoglycerate kinase, encoded by c3504.
- D-glucopyranose + ATP → D-glucopyranose 6-phosphate + ADP + H+ in the cytosol. Glucokinase, encoded by (c1394) or (c1657) or (c2927) or (c3976) or (c1658) or (c0751) or (c1985).
- D-glucopyranose 6-phosphate + NADP+ → 6-phospho D-glucono-1,5-lactone + NADPH + H+ in the cytosol. Glucose-6-phosphate 1-dehydrogenase, encoded by c2265.
- 6-phospho D-glucono-1,5-lactone + H2O → H+ + D-gluconate 6-phosphate in the cytosol. 6-Phospho-D-glucono-1,5-lactone lactonohydrolase, encoded by (c4640) or (c0844).
- D-ribulose 5-phosphate ⇌ D-xylulose 5-phosphate in the cytosol. Ribulose-phosphate 3-epimerase, encoded by (c4156) or (c5091).
- 2-phospho-D-glycerate ⇌ 3-phospho-D-glycerate in the cytosol. Probable phosphoglycerate mutase 2, encoded by (c0831) or (c5482) or (c4438).